Phosphatidylcholine Biosynthesis PC(18:3(9Z,12Z,15Z)/22:6(4Z,7Z,10Z,13Z,16Z,19Z)) (SMP0014531, PW015402)

Organism: Homo sapiens
Category: Metabolite Pathway / Metabolic

Summary:
Phosphatidylcholines (PC) are a class of phospholipids that incorporate a phosphocholine headgroup into a diacylglycerol backbone. They are the most abundant phospholipid in eukaryotic cell membranes and has both structural and signalling roles. In eukaryotes, there exist two phosphatidylcholine biosynthesis pathways: the Kennedy pathway and the methylation pathway. The Kennedy pathway begins with the direct phosphorylation of free choline into phosphocholine followed by conversion into CDP-choline and subsequently phosphatidylcholine. It is the major synthesis route in animals. The methylation pathway involves the 3 successive methylations of phosphatidylethanolamine to form phosphatidylcholine. The first reaction of the Kennedy pathway involves the cytosol-localized enzyme choline/ethanolamine kinase catalyzing the conversion of choline into phosphocholine. Second, choline-phosphate cytidylyltransferase, localized to the endoplasmic reticulum membrane, catalyzes the conversion of phosphocholine to CDP-choline. Last, choline/ethanolaminephosphotransferase catalyzes phosphatidylcholine biosynthesis from CDP-choline. It requires either magnesium or manganese ions as cofactors. A parallel Kennedy pathway forms phosphatidylethanolamine from ethanolamine - the only difference being a different enzyme, ethanolamine-phosphate cytidylyltransferase, catalyzing the second step. Phosphatidylethanolamine is also synthesized from phosphatidylserine in the mitochondrial membrane by phosphatidylserine decarboxylase. Phosphatidylethanolamine funnels into the methylation pathway in which phosphatidylethanolamine N-methyltransferase (PEMT) then catalyzes three sequential N-methylation steps to convert phosphatidylethanolamine to phosphatidylcholine. PEMT uses S-adenosyl-L-methionine as a methyl donor.

Reactions and transport:
1. Ethanolamine + Adenosine triphosphate => Adenosine diphosphate + Hydrogen Ion + O-Phosphoethanolamine; enzyme: Choline kinase alpha (CHKA); EC 2.7.1.82
2. Cytidine triphosphate + O-Phosphoethanolamine => CDP-Ethanolamine + Pyrophosphate; enzyme: Ethanolamine-phosphate cytidylyltransferase (PCYT2); EC 2.7.7.14
3. CDP-Ethanolamine + DG(18:3(9Z,12Z,15Z)/22:6(4Z,7Z,10Z,13Z,16Z,19Z)/0:0) => Cytidine monophosphate + PE(18:3(9Z,12Z,15Z)/22:6(4Z,7Z,10Z,13Z,16Z,19Z)); enzyme: Choline/ethanolaminephosphotransferase 1 (CEPT1)
4. PE(18:3(9Z,12Z,15Z)/22:6(4Z,7Z,10Z,13Z,16Z,19Z)) + S-Adenosylmethionine => PE-NMe(18:3(9Z,12Z,15Z)/22:6(4Z,7Z,10Z,13Z,16Z,19Z)) + S-Adenosylhomocysteine; enzyme: Phosphatidylethanolamine N-methyltransferase (PEMT)
5. PE-NMe(18:3(9Z,12Z,15Z)/22:6(4Z,7Z,10Z,13Z,16Z,19Z)) + S-Adenosylmethionine => S-Adenosylhomocysteine + PE-NMe2(18:3(9Z,12Z,15Z)/22:6(4Z,7Z,10Z,13Z,16Z,19Z)); enzyme: Phosphatidylethanolamine N-methyltransferase (PEMT); EC 2.1.1.71
6. PE-NMe2(18:3(9Z,12Z,15Z)/22:6(4Z,7Z,10Z,13Z,16Z,19Z)) + S-Adenosylmethionine => S-Adenosylhomocysteine + PC(18:3(9Z,12Z,15Z)/22:6(4Z,7Z,10Z,13Z,16Z,19Z)); enzyme: Phosphatidylethanolamine N-methyltransferase (PEMT); EC 2.1.1.71
7. Choline + Adenosine triphosphate => Adenosine diphosphate + Phosphorylcholine; enzyme: Choline kinase alpha (CHKA)
8. Cytidine triphosphate + Phosphorylcholine => CDP-Choline + Pyrophosphate; enzyme: Choline-phosphate cytidylyltransferase A (PCYT1A); EC 2.7.7.15
9. DG(18:3(9Z,12Z,15Z)/22:6(4Z,7Z,10Z,13Z,16Z,19Z)/0:0) + CDP-Choline => Cytidine monophosphate + Hydrogen Ion + PC(18:3(9Z,12Z,15Z)/22:6(4Z,7Z,10Z,13Z,16Z,19Z)); enzyme: Choline/ethanolaminephosphotransferase 1 (CEPT1)
10. PS(18:3(9Z,12Z,15Z)/22:6(4Z,7Z,10Z,13Z,16Z,19Z)) => PE(18:3(9Z,12Z,15Z)/22:6(4Z,7Z,10Z,13Z,16Z,19Z)) + Carbon dioxide; enzyme: Phosphatidylserine decarboxylase proenzyme (PISD)

Proteins:
Phosphatidylethanolamine N-methyltransferase (PEMT, Q9UBM1); Phosphatidylserine decarboxylase proenzyme (PISD, Q9UG56); Ethanolamine-phosphate cytidylyltransferase (PCYT2, Q99447); Choline/ethanolaminephosphotransferase 1 (CEPT1, Q9Y6K0); Choline kinase alpha (CHKA, P35790); Choline-phosphate cytidylyltransferase A (PCYT1A, P49585)

Metabolites:
Adenosine diphosphate; Adenosine triphosphate; CDP-Choline; CDP-Ethanolamine; Carbon dioxide; Choline; Cytidine monophosphate; Cytidine triphosphate; DG(18:3(9Z,12Z,15Z)/22:6(4Z,7Z,10Z,13Z,16Z,19Z)/0:0); Ethanolamine; Hydrogen Ion; O-Phosphoethanolamine; PC(18:3(9Z,12Z,15Z)/22:6(4Z,7Z,10Z,13Z,16Z,19Z)); PE(18:3(9Z,12Z,15Z)/22:6(4Z,7Z,10Z,13Z,16Z,19Z)); PE-NMe(18:3(9Z,12Z,15Z)/22:6(4Z,7Z,10Z,13Z,16Z,19Z)); PE-NMe2(18:3(9Z,12Z,15Z)/22:6(4Z,7Z,10Z,13Z,16Z,19Z)); PS(18:3(9Z,12Z,15Z)/22:6(4Z,7Z,10Z,13Z,16Z,19Z)); Phosphorylcholine; Pyrophosphate; S-Adenosylhomocysteine; S-Adenosylmethionine

References:
PMID 19915674, PMID 22791820, PMID 10893425, PMID 24387990, PMID 24387991, PMID 7918629, PMID 9083101, PMID 14702039